model_r1 (LabFisUFV/lista-GEM): Fatty acid biosynthesis
Organism: an organism or community that the file does not name
4 reactions and 6 genes.

reaction | equation | compartment | EC | gene rule | PMID
acetyl-Coa carboxylase | acetyl-CoA + ATP + bicarbonate -> ADP + H+ + malonyl-CoA + phosphate | mitochondrion | 6.3.4.14, 6.4.1.2 | ODQ72018.1 | -
acetyl-CoA carboxylase, reaction | acetyl-CoA + ATP + bicarbonate -> ADP + H+ + malonyl-CoA + phosphate | cytoplasm | 6.3.4.14 | ODQ75673.1 and ODQ72018.1 | -
fatty-acyl-CoA synthase (n-C16:0CoA) | acetyl-CoA + 21 H+ + 7 malonyl-CoA + 14 NADPH -> 7 CO2 + 7 CoA + 7 H2O + 14 NADP(+) + palmitoyl-CoA | cytoplasm | 2.3.1.86 | ODQ70131.1 or (ODQ75304.1 and ODQ70130.1) or ODQ70131.1 or ODQ75303.1 or ODQ75304.1 | -
fatty-acyl-CoA synthase (n-C18:0CoA) | acetyl-CoA + 24 H+ + 8 malonyl-CoA + 16 NADPH -> 8 CO2 + 8 CoA + 8 H2O + 16 NADP(+) + stearoyl-CoA | cytoplasm | 2.3.1.86 | ODQ70131.1 or (ODQ75304.1 and ODQ70130.1) or ODQ70131.1 or ODQ75303.1 or ODQ75304.1 | -